Nucleotide Sugar Metabolism in Homo sapiens
Subsystem of Homo sapiens (RyanYip-Kat/scCompass), a genome-scale metabolic model of Homo sapiens. It holds 5 reactions and 2 genes.

1. Glucose-1-phosphate thymidylyltransferase, EC 2.7.7.24
   DTTP + D-Glucose 1-phosphate + H+ => DTDPglucose + Diphosphate  (cytosol)

2. DTDPglucose 4,6-dehydratase, EC 4.2.1.46
   DTDPglucose => DTDP-4-dehydro-6-deoxy-D-glucose + H2O  (cytosol)
   Genes: TGDS

3. DTDP-4-dehydrorhamnose 3,5-epimerase, EC 5.1.3.13
   DTDP-4-dehydro-6-deoxy-D-glucose => DTDP-4-dehydro-6-deoxy-L-mannose  (cytosol)

4. DTDP-4-dehydrorhamnose reductase, EC 1.1.1.133
   DTDP-4-dehydro-6-deoxy-L-mannose + H+ + NADPH => DTDP-L-rhamnose + NADP+  (cytosol)

5. UDP-D-glucuronate decarboxylase, Golgi apparatus, EC 4.1.1.35
   H+ + UDP-D-glucuronate => CO2 + UDP-D-xylose  (golgi apparatus)
   Genes: UXS1

Genes: TGDS, UXS1